# Quorum sensing - Arthrobacter sp. 'calajunan' LS16
KEGG pathway arl02024
Organism: Arthrobacter sp. 'calajunan' LS16 (Prokaryotes > Bacteria > Actinomycetota > Arthrobacter)
Projected from a reference pathway through KEGG orthologs, so not all of it need apply to this organism.
Only part of this genome's gene assignments is listed here.
Class: Cellular Processes > Cellular community - prokaryotes

Quorum sensing (QS) is a regulatory system that allows bacteria to share information about cell density and adjust gene expression accordingly. All QS bacteria produce and release chemical signal molecules called autoinducers (AIs) that increase in concentration as a function of cell density. The most commonly studied AIs belong to one of the following three categories: acylated homoserine lactones, also referred to as AI-1, used by Gram-negative bacteria; peptide signals, used by Gram-positive bacteria; and AI-2, used by both Gram-negative and Gram-positive bacteria. QS can be divided into at least 4 steps: production of AIs by the bacterial cell; release of AIs, either actively or passively, into the surrounding environment; recognition of AIs by specific receptors; and leading to changes in gene regulation once they exceed a threshold concentration. The processes controlled by QS include virulence, competence, conjugation, antibiotic production, motility, sporulation, and biofilm formation.

Interactions and regulation (reference wiring, genes placed by orthology)
Key: -> activation, -| inhibition, => induced expression, =| repressed expression, --- binding, -+- dissociation, ..> indirect effect, -/- lost interaction, ... state change.
AFL94_05040 [luxS] is linked to R-THMF (relation type not given)

Genes
AFL94_05705: phospho-2-dehydro-3-deoxyheptonate aldolase [K01626; EC 2.5.1.54]
AFL94_10315: anthranilate synthase [K01657; EC 4.1.3.27]
AFL94_03710: long-chain fatty acid--CoA ligase [K01897; EC 6.2.1.3]
AFL94_05685: long-chain fatty acid--CoA ligase [K01897; EC 6.2.1.3]
AFL94_09890: hypothetical protein [K01897; EC 6.2.1.3]
AFL94_14525: long-chain fatty acid--CoA ligase [K01897; EC 6.2.1.3]
AFL94_14825: AMP-dependent synthetase [K01897; EC 6.2.1.3]
AFL94_14495: peptide ABC transporter substrate-binding protein [K02035]
AFL94_15260: peptide ABC transporter [K02035]
AFL94_10995: preprotein translocase subunit SecA [K03070; EC 7.4.2.8]
AFL94_12190: preprotein translocase subunit SecE [K03073]
AFL94_07465: signal recognition particle [K03106; EC 3.6.5.4]
AFL94_05040: S-ribosylhomocysteine lyase [K07173; EC 4.4.1.21]
AFL94_10360: riboflavin biosynthesis protein RibD [K11752; EC 3.5.4.26, 1.1.1.193]
